Aminosugar metabolism in Streptococcus agalactiae GB00919
Subsystem of AGORA2 Streptococcus agalactiae GB00919, a genome-scale metabolic model of Streptococcus agalactiae GB00919, version 2.01. It holds 19 reactions and 30 genes.

- N,N-diacetylchitobiose + H2O <=> 2 N-acetyl-D-glucosamine in the cytosol. Hexosaminidase (EC 3.2.1.52), encoded by SAG0358_RS0100545.
- N-acetyl-D-glucosamine + ATP => N-acetyl-D-glucosamine 6-phosphate(2-) + ADP + H+ in the cytosol. N-Acetylglucosamine Kinase (EC 2.7.1.59), no gene assigned.
- N-acetyl-D-glucosamine 6-phosphate(2-) <=> N-Acetyl-D-glucosamine 1-phosphate in the cytosol. Phosphoacetylglucosamine Mutase (EC 5.4.2.3), encoded by SAG0358_RS0108995 or WP_000530459.1 or WP_000077178.1 or SAG0358_RS0107100 or WP_000077209.1 or SAG0358_RS0101270.
- N-Acetyl-D-glucosamine 1-phosphate + H+ + UTP => Diphosphate + UDP-N-acetyl-alpha-D-glucosamine(2-) in the cytosol. UDP-N-Acetylglucosamine Diphosphorylase (EC 2.7.7.23), encoded by 1154949.3.27_5_4.peg.
- UDP-N-acetyl-alpha-D-glucosamine(2-) <=> UDP-N-acetyl-D-mannosamine in the cytosol. UDP-N-acetylglucosamine 2-epimerase (EC 5.1.3.14), encoded by SAG0358_RS0108885 or WP_000717641.1.
- UDP-N-acetyl-D-mannosamine + Undecaprenyl diphospho N-acetyl-glucosamine <=> N-Acetyl-beta-D-mannosaminyl-1,4-N-acetyl-D- glucosaminyldiphosphoundecaprenol + H+ + UDP in the cytosol. beta-1,4-N-acetylmannosaminyltransferase (EC 2.4.1.187), no gene assigned.
- H2O + UDP-N-acetyl-alpha-D-glucosamine(2-) <=> N-acetyl-D-mannosamine + H+ + UDP in the cytosol. UDP-N-acetyl-D-glucosamine 2-epimerase (Hydrolysis) (EC 3.2.1.183, 5.1.3.14, 5.1.3.7), encoded by WP_000717641.1 or SAG0358_RS0108885.
- N-acetyl-D-mannosamine + H2O + Phosphoenolpyruvate => N-acetylneuraminate + phosphate in the cytosol. N-acetylneuraminate synthase (EC 2.5.1.56, 4.1.3.19), encoded by (WP_000262516.1 or SAG0358_RS0108890) or WP_000003954.1.
- N-acetylneuraminate => N-acetyl-D-mannosamine + Pyruvate in the cytosol. N-Acetylneuraminate lyase (EC 4.1.3.3), encoded by (SAG0358_RS0110065 or WP_000654092.1) or (SAG0358_RS0110065 or WP_000654092.1).
- N-acetyl-D-mannosamine + ATP => N-acetyl-D-mannosamine 6-phosphate(2-) + ADP + H+ in the cytosol. N-Acetyl-D-Mannosamine Kinase (EC 2.7.1.60), encoded by SAG0358_RS0110060.
- N-acetyl-D-mannosamine 6-phosphate(2-) + H2O + Phosphoenolpyruvate => N-Acetylneuraminate 9-phosphate + phosphate in the cytosol. N-Acetylneuraminate 9-Phosphate Pyruvate-Lyase (Pyruvate-Phosphorylating) (EC 2.5.1.57), encoded by WP_000003954.1.
- N-acetyl-D-mannosamine 6-phosphate(2-) <=> N-acetyl-D-glucosamine 6-phosphate(2-) in the cytosol. N-acetylmannosamine 6-phosphate epimerase (EC 5.1.3.9), encoded by QOR44_RS00335 or SAG0358_RS0110095.
- N-acetyl-D-glucosamine 6-phosphate(2-) + H2O => Acetate + D-Glucosamine 6-phosphate in the cytosol. N-Acetylglucosamine-6-Phosphate Deacetylase (EC 3.5.1.25), encoded by nagA or SAG0358_RS0110880.
- D-Glucosamine 6-phosphate + H2O => D-Fructose 6-phosphate + Ammonium in the cytosol. Glucosamine-6-Phosphate Deaminase (EC 3.5.99.6), encoded by SAG0358_RS0101010 or WP_001263956.1.
- D-Fructose 6-phosphate + L-glutamine => D-Glucosamine 6-phosphate + L-glutamate in the cytosol. Glutamine-Fructose-6-Phosphate Transaminase (EC 2.6.1.16), encoded by 1154949.3.972.peg.
- N-acetylneuraminate + CTP => CMP-N-acetyl-beta-neuraminate(2-) + Diphosphate in the cytosol. CMP Sialic Acid Synthase (EC 2.7.7.43), encoded by SAG0358_RS0108875.
- UDP-N-acetyl-alpha-D-glucosamine(2-) <=> UDP-N-acetyl-D-galactosamine(2-) in the cytosol. UDP-N-Acetylglucosamine 4-Epimerase (EC 5.1.3.7), encoded by SAG0358_RS0106480 or SAG0358_RS0103985.
- Phosphoenolpyruvate + UDP-N-acetyl-alpha-D-glucosamine(2-) <=> phosphate + UDP-N-acetyl-3-O-(1-carboxyvinyl)-D-glucosamine in the cytosol. UDP-N-acetylglucosamine 1-carboxyvinyltransferase (EC 2.5.1.7), encoded by murA or WP_001226242.1 or SAG0358_RS0105250 or SAG0358_RS0105365.
- UDP-glucosamine <=> UDP-galactosamine in the cytosol. UDPglucosamine 4-epimerase, encoded by SAG0358_RS0103985 or SAG0358_RS0106480.